Phenylalanine metabolism in Listeria fleischmannii 1991
Subsystem of 1430899.3 (emmamglass/ProbioticsAndWomensHealth), a genome-scale metabolic model of Listeria fleischmannii 1991. It holds 9 reactions and 16 genes.
The model file names no subsystems; reactions are grouped by the subsystem or pathway that their identifiers have in BiGG, VMH, KEGG or MetaCyc, so a group may be only a fragment of its pathway.
Gene identifiers with a prefix, such as dex:HWD60_13890, appear to be sequence matches in KEGG and can belong to other species.

reaction | equation | compartment | EC | gene rule | PMID
2,3-Dehydroadipyl-Coa Hydratase | (3S)-3-Hydroxyadipyl-CoA <-> 5-Carboxy-2-pentenoyl-CoA + H2O | cytosol | 4.2.1.17 | dex:HWD60_13890 | -
Caffeoyl-CoA O-methyltransferase | Caffeoyl-CoA + S-Adenosyl-L-methionine <-> Feruloyl-CoA + S-Adenosyl-homocysteine + H+ | cytosol | 2.1.1.104 | bce:BC4378 | -
2-phenylacetamide amidohydrolase | 2-Phenylacetamide + H2O + H+ <-> NH3 + PACT | cytosol | 3.5.1.4 | lagg:B0E33_10030 or vei:Veis_0353 or fbt:D770_25305 | -
Phenylacetate-Coa Ligase | PACT + ATP + CoA -> Phenylacetyl-CoA + PPi + AMP + 2 H+ | cytosol | 6.2.1.30 | dwd:DSCW_47150 or dov:DSCO28_35770 | -
Acetaldehyde Dehydrogenase (Acetylating) | NAD + CoA + Acetaldehyde <-> NADH + Acetyl-CoA + H+ | cytosol | 1.2.1.10 | liv:LIV_1600 | -
N-Benzoylglycine amidohydrolase | Hippurate + H2O <-> Glycine + Benzoate | cytosol | 3.5.1.32 | rgr:FZ934_23265 or eal:EAKF1_ch1950c or alf:CFBP5473_01415 | -
4-Hydroxy-2-Oxopentanoate Pyruvate-Lyase (Acetaldehyde-Forming) | Pyruvate + Acetaldehyde <-> 4-Hydroxy-2-oxovalerate | cytosol | 4.1.3.39 | - | -
Phenylalanine Transaminase | Phenylpyruvate + L-Glutamate <-> L-Phenylalanine + 2-Oxoglutarate | cytosol | 2.6.1.1, 2.6.1.5, 2.6.1.57 | lin:hisC or lmh:LMHCC_0660 or mdv:C5Q96_00430 or pfu:PF0522 | -
D-Phenylalanine:2-oxoglutarate aminotransferase | D-Phenylalanine + 2-Oxoglutarate <-> Phenylpyruvate + D-Glutamate | cytosol | 2.6.1.21 | lmo:lmo1619 | -